Cardiolipin Biosynthesis CL(10:0/15:1(11Z)/16:0/23:1(11Z)) (PW004933)

Organism: Saccharomyces cerevisiae S288C
Source: YMDB

Proteins
Probable 1-acyl-sn-glycerol-3-phosphate acyltransferase (SLC1, YDL052C, P33333); Glycerol-3-phosphate O-acyltransferase 1 (GPT1, YBL011W, P32784); Glycerol-3-phosphate O-acyltransferase 2 (GPT2, YKR067W, P36148); Lysophospholipid acyltransferase (ALE1, YOR175C, Q08548); CDP-diacylglycerol--glycerol-3-phosphate 3-phosphatidyltransferase (PGS1, YCL004W, P25578); Phosphatidate cytidylyltransferase (CDS1, YBR029C, P38221); Cardiolipin synthase (CRD1, YDL142C, Q07560); Lipase 5 (TGL5, YOR081C, Q12043); Lipase 4 (TGL4, YKR089C, P36165); Phosphatidylglycerophosphatase GEP4, mitochondrial (GEP4, YHR100C, P38812); Taz1p (N1NWI7); Cld1p (N1P9W4); Mitochondrial distribution and morphology protein 35 (MDM35, YKL053C-A, O60200); Mitochondrial distribution and morphology protein 10 (MDM10, YAL010C, P18409); Maintenance of mitochondrial morphology protein 1 (MMM1, YLL006W, P41800); Mitochondrial distribution and morphology protein 34 (MDM34, YGL219C, P53083); Phosphatidate cytidylyltransferase, mitochondrial (TAM41, YGR046W, P53230); Protein UPS1, mitochondrial (UPS1, YLR193C, Q05776); Lysophosphatidic acid:oleoyl-CoA acyltransferase 1 (LOA1, YPR139C, Q06508); Mitochondrial distribution and morphology protein 12 (MDM12, YOL009C, Q92328)

Metabolites
Coenzyme A; Glycerol 3-phosphate; Pyrophosphate; LPA(16:0/0:0); Cytidine triphosphate; Palmityl-CoA; Dihydroxyacetone phosphate; Cytidine monophosphate; NADPH; NADP; hexadec-2-enoyl-CoA; palmitoyl-CoA; hydron; water; phosphate; PA(16:0/16:1(9Z)); CL(10:0/15:1(11Z)/16:0/23:1(11Z)); 1-MLCL(0:0/16:0/16:0/16:0); 2-MLCL(16:0/16:0/16:0/0:0); CDP-DG(10:0/15:1(11Z)); CDP-DG(16:0/23:1(11Z)); PA(10:0/15:1(11Z)); PGP(16:0/16:0); PG(16:0/16:0); Glycerone phosphate

Reactions of these enzymes among the pathway's metabolites
1. PA(10:0/15:1(11Z)) + Hydrogen Ion + Cytidine triphosphate => Pyrophosphate + CDP-DG(10:0/15:1(11Z)); enzyme: Phosphatidate cytidylyltransferase (CDS1), Phosphatidate cytidylyltransferase, mitochondrial (TAM41)
2. CDP-DG(10:0/15:1(11Z)) + Glycerol 3-phosphate => PGP(16:0/16:0) + Hydrogen Ion + Cytidine monophosphate; enzyme: CDP-diacylglycerol--glycerol-3-phosphate 3-phosphatidyltransferase (PGS1)
3. PGP(16:0/16:0) + water => phosphate + PG(16:0/16:0); enzyme: Phosphatidylglycerophosphatase GEP4, mitochondrial (GEP4)
4. PG(16:0/16:0) + CDP-DG(16:0/23:1(11Z)) => Cytidine monophosphate + Hydrogen Ion + CL(10:0/15:1(11Z)/16:0/23:1(11Z)); enzyme: Cardiolipin synthase (CRD1)
5. CL(10:0/15:1(11Z)/16:0/23:1(11Z)) => 1-MLCL(0:0/16:0/16:0/16:0); enzyme: Cld1p (N1P9W4)
6. 2-MLCL(16:0/16:0/16:0/0:0) => CL(10:0/15:1(11Z)/16:0/23:1(11Z)); enzyme: Taz1p (N1NWI7)